One subsystem of SRR9220014.asm1 (Gibbons-Lab/2021_microbiome_course_data), a genome-scale metabolic model of an organism or community that the file does not name: 3 reactions and 9 genes.
The model file names no subsystems; reactions are grouped by the subsystem or pathway that their identifiers have in BiGG, VMH, KEGG or MetaCyc, so a group may be only a fragment of its pathway.

1. Aldehyde dehydrogenase (indole-3-acetaldehyde, NAD), EC 1.2.1.3
   H2O + Indole 3 acetaldehyde + NAD+ → 2 H+ + Indole 3 acetate + NADH  (cytosol)
   Genes: k141_1450_105 or k141_1574_142 or k141_641_40

2. ODH2E
   2 Oxoadipate + CoA + NAD+ → CO2 + Glutaryl-CoA mitochondria + NADH  (cytosol)
   Genes: k141_827_27

3. Tryptophan transaminase, EC 2.6.1.27
   2-Oxoglutarate + L-Tryptophan ⇌ L-Glutamate + Indolepyruvate  (cytosol)
   Genes: k141_1044_1 or k141_1188_115 or k141_1188_40 or k141_2383_103 or k141_850_48

Genes: k141_1450_105, k141_1574_142, k141_641_40, k141_827_27, k141_1044_1, k141_1188_115, k141_1188_40, k141_2383_103, k141_850_48

Subsystem: Tryptophan metabolism